Pentose phosphate pathway in Neisseria bacilliformis ATCC BAA 1200
Subsystem of EMBL GEMs Neisseria bacilliformis ATCC BAA 1200, a genome-scale metabolic model of Neisseria bacilliformis ATCC BAA 1200. It holds 10 reactions and 8 genes.
The model file names no subsystems; reactions are grouped by the subsystem or pathway that their identifiers have in BiGG, VMH, KEGG or MetaCyc, so a group may be only a fragment of its pathway.

- D-Glucose 6-phosphate + NADP+ <=> 6-phospho-D-glucono-1,5-lactone + H+ + NADPH in the cytosol. Glucose 6-phosphate dehydrogenase (EC 1.1.1.49), encoded by WP_007343075.1.
- 6-phospho-D-glucono-1,5-lactone + H2O => 6-Phospho-D-gluconate + H+ in the cytosol. 6-phosphogluconolactonase (EC 3.1.1.31), encoded by pgl [WP_007342372_1].
- 6-Phospho-D-gluconate + NADP+ => CO2 + NADPH + D-Ribulose 5-phosphate in the cytosol. Phosphogluconate dehydrogenase (EC 1.1.1.44), encoded by gnd [WP_007341517_1].
- D-Ribulose 5-phosphate <=> D-Xylulose 5-phosphate in the cytosol. Ribulose 5-phosphate 3-epimerase (EC 5.1.3.1), encoded by rpe [WP_007342094_1].
- Alpha-D-Ribose 5-phosphate + D-Xylulose 5-phosphate <=> Glyceraldehyde 3-phosphate + Sedoheptulose 7-phosphate in the cytosol. Transketolase (EC 2.2.1.1), encoded by tkt [WP_040659599_1].
- Glyceraldehyde 3-phosphate + Sedoheptulose 7-phosphate <=> D-Erythrose 4-phosphate + D-Fructose 6-phosphate in the cytosol. Transaldolase (EC 2.2.1.2), encoded by tal [WP_040658673_1].
- D-Erythrose 4-phosphate + D-Xylulose 5-phosphate <=> D-Fructose 6-phosphate + Glyceraldehyde 3-phosphate in the cytosol. Transketolase (EC 2.2.1.1), encoded by tkt [WP_040659599_1].
- Alpha-D-Ribose 5-phosphate <=> D-Ribulose 5-phosphate in the cytosol. Ribose-5-phosphate isomerase (EC 5.3.1.6), encoded by rpiA [WP_007341586_1].
- D-Glucose 6-phosphate <=> Beta D glucose 6 phosphate in the cytosol. Glucose 6 phosphate isomerase (EC 5.3.1.9), encoded by pgi [WP_007341203_1].
- NADP+ + Beta D glucose 6 phosphate => 6-phospho-D-glucono-1,5-lactone + H+ + NADPH in the cytosol. Beta-D-Glucose-6-phosphate NADP+ 1-oxoreductase (EC 1.1.1.49), encoded by WP_007343075.1.